Cyanoamino acid metabolism - Cutibacterium acnes hdn-1
KEGG pathway pacn00460
Organism: Cutibacterium acnes hdn-1 (Prokaryotes > Bacteria > Actinomycetota > Cutibacterium)
Derived from the reference map by orthology, which does not show that the pathway is active here.
Only part of this genome's gene assignments is listed here.
Class: Metabolism > Metabolism of other amino acids

## Reactions
- L-Asparagine => L-Aspartate. L-Asparagine + H2O <=> L-Aspartate + Ammonia (R00485, EC 3.5.1.1). Catalysed by L-asparaginase: TIA1EST1_01840.
- Glycine <=> L-Serine. 5,10-Methylenetetrahydrofolate + Glycine + H2O <=> Tetrahydrofolate + L-Serine (R00945, EC 2.1.2.1). Catalysed by glycine hydroxymethyltransferase: TIA1EST1_01850.
